One subsystem of Ostreococcus_'lucimarinus'_SEED_model (dengxiao01/model_contorl), a genome-scale metabolic model of Ostreococcus sp. 'lucimarinus': 3 reactions and 2 genes.
The model file names no subsystems; reactions are grouped by the subsystem or pathway that their identifiers have in BiGG, VMH, KEGG or MetaCyc, so a group may be only a fragment of its pathway.

reaction | equation | compartment | EC | gene rule | PMID
RXN-9278 | NADPH + O2 + H+ + Nonaprenyl-4-hydroxybenzoate → H2O + NADP + 3,4-dihydroxy-5-all-trans-nonaprenylbenzoate | mitochondria_0 | 1.14.13.- | 88383 | -
3-nonaprenyl-4,5-dihydroxybenzoate methyltransferase | S-Adenosyl-L-methionine + 3,4-dihydroxy-5-all-trans-nonaprenylbenzoate ⇌ S-Adenosyl-homocysteine + H+ + 3-(3,7,11,15,19,23-nonamethyltetracosa-2,6,10,14,18,22-hexaenyl) -4-hydroxy-5-methoxy-benzoic acid | mitochondria_0 | 2.1.1.114 | 16685 | -
RXN-9284 | H+ + 3-(3,7,11,15,19,23-nonamethyltetracosa-2,6,10,14,18,22-hexaenyl) -4-hydroxy-5-methoxy-benzoic acid → CO2 + 2-methoxy-6-(all-trans-nonaprenyl)phenol | mitochondria_0 | 4.1.1.- | unknown gene | -

Genes: 16685, 88383

Subsystem: ubiquinol-9 biosynthesis (eukaryotic)